# Monobactam biosynthesis - Sphingobacterium sp. CZ-2
KEGG pathway sphz00261
Organism: Sphingobacterium sp. CZ-2 (Prokaryotes > Bacteria > Bacteroidota > Sphingobacterium)
Genes are placed on KEGG's reference pathway by orthology. The organism may not use every step.
Class: Metabolism > Biosynthesis of other secondary metabolites

Monobactams are beta-lactam antibiotics containing a monocyclic beta-lactam nucleus, which is structurally different from penicillin and cephalosporin core structures with another fused ring. This diagram shows biosynthesis of nocardicin A, a naturally occurring monobactam, via the pentapeptide formed by condensation of L-4-hydroxyphenylglycine (L-pHPG), L-arginine and L-serine. Other naturally occurring monobactams are also shown but the biosynthetic pathway is not yet fully characterized. Sulfazecin and other 3-aminomonobactamic acid derivatives are derived from serine or threonine, and tabtoxinine-beta-lactam is a phytotoxin. Aztreonam, a synthetic monobactam originally isolated as SQ 26,180 from Chromobacterium violaceum, is the first clinically used monobactam.

Reactions:
- L-Aspartate => 4-Phospho-L-aspartate. ATP + L-Aspartate <=> ADP + 4-Phospho-L-aspartate (R00480, EC 2.7.2.4). Catalysed by aspartate kinase: E3D81_03460, E3D81_13285; bifunctional aspartokinase / homoserine dehydrogenase 1: thrA (E3D81_09910).
- Sulfate => Adenylyl sulfate. ATP + Sulfate <=> Diphosphate + Adenylyl sulfate (R00529, EC 2.7.7.4). Catalysed by sulfate adenylyltransferase subunit 1: E3D81_03690; sulfate adenylyltransferase subunit 2: cysD (E3D81_03685).
- Pyruvate + L-Aspartate 4-semialdehyde => (2S,4S)-4-Hydroxy-2,3,4,5-tetrahydrodipicolinate. L-Aspartate 4-semialdehyde + Pyruvate <=> (2S,4S)-4-Hydroxy-2,3,4,5-tetrahydrodipicolinate + H2O (R10147, EC 4.3.3.7). Catalysed by 4-hydroxy-tetrahydrodipicolinate synthase: E3D81_06275.
- (2S,4S)-4-Hydroxy-2,3,4,5-tetrahydrodipicolinate => 2,3,4,5-Tetrahydrodipicolinate. 2,3,4,5-Tetrahydrodipicolinate + NAD+ + H2O <=> (2S,4S)-4-Hydroxy-2,3,4,5-tetrahydrodipicolinate + NADH + H+ (R04198, EC 1.17.1.8). Catalysed by 4-hydroxy-tetrahydrodipicolinate reductase: dapB (E3D81_01410).
- (2S,4S)-4-Hydroxy-2,3,4,5-tetrahydrodipicolinate => 2,3,4,5-Tetrahydrodipicolinate. 2,3,4,5-Tetrahydrodipicolinate + NADP+ + H2O <=> (2S,4S)-4-Hydroxy-2,3,4,5-tetrahydrodipicolinate + NADPH + H+ (R04199, EC 1.17.1.8). Catalysed by 4-hydroxy-tetrahydrodipicolinate reductase: dapB.

Other genes on the map:
- E3D81_01185: aspartate-semialdehyde dehydrogenase [K00133; EC 1.2.1.11]
